One subsystem of AGORA2 Escherichia coli KTE138, a genome-scale metabolic model of Escherichia coli KTE138, version 2.01: 1156 reactions (part 3 of 6).

- Cu2+ [extracellular space] <=> Cu2+ [periplasm]. Cu2+ diffusion extracellular to periplasm, no gene assigned.
- ATP [cytosol] + Cu2+ [periplasm] + H2O [cytosol] => ADP [cytosol] + Cu2+ [cytosol] + H+ [cytosol] + phosphate [cytosol]. Copper transport via ABC system, periplasmatic, no gene assigned.
- ATP [cytosol] + Cu2+ [cytosol] + H2O [cytosol] => ADP [cytosol] + Cu2+ [periplasm] + H+ [cytosol] + phosphate [cytosol]. Copper export via ATPase, periplasmatic, no gene assigned.
- cerivastatin-M1-glucuronide [extracellular space] <=> cerivastatin-M1-glucuronide [periplasm]. cerivastatin-M1-glucuronide diffusion extracellular to periplasm, no gene assigned.
- cerivastatin-M1-glucuronide [periplasm] + H+ [periplasm] => cerivastatin-M1-glucuronide [cytosol] + H+ [cytosol]. Glucuronate transport in via proton symport cerivastatin-M1-glucuronide, periplasmatic, no gene assigned.
- cerivastatin-M23-glucuronide [extracellular space] <=> cerivastatin-M23-glucuronide [periplasm]. cerivastatin-M23-glucuronide diffusion extracellular to periplasm, no gene assigned.
- cerivastatin-M23-glucuronide [periplasm] + H+ [periplasm] => cerivastatin-M23-glucuronide [cytosol] + H+ [cytosol]. Glucuronate transport in via proton symport cerivastatin-M23-glucuronide, periplasmatic, no gene assigned.
- Cyanate [extracellular space] <=> Cyanate [periplasm]. Cyanate diffusion extracellular to periplasm, no gene assigned.
- Cyanate [periplasm] + H+ [periplasm] => Cyanate [cytosol] + H+ [cytosol]. Cyanate transport via proton symport, periplasmatic, no gene assigned.
- Cytidine [extracellular space] <=> Cytidine [periplasm]. Cytidine diffusion extracellular to periplasm, no gene assigned.
- Cytidine [periplasm] + H+ [periplasm] => Cytidine [cytosol] + H+ [cytosol]. cytidine transport in via proton symport, periplasmatic, no gene assigned.
- Cytidine [periplasm] + Sodium [periplasm] => Cytidine [cytosol] + Sodium [cytosol]. Cytidine Transport in via Sodium Symport, periplasmatic, no gene assigned.
- Clonazepam [extracellular space] <=> Clonazepam [periplasm]. Clonazepam diffusion extracellular to periplasm, no gene assigned.
- Deaminated Amiodarone Glucuronide (M14) [extracellular space] <=> Deaminated Amiodarone Glucuronide (M14) [periplasm]. Deaminated Amiodarone Glucuronide (M14) diffusion extracellular to periplasm, no gene assigned.
- Deaminated Amiodarone Glucuronide (M14) [periplasm] + H+ [periplasm] => Deaminated Amiodarone Glucuronide (M14) [cytosol] + H+ [cytosol]. Glucuronate transport in via proton symport Deaminated Amiodarone Glucuronide (M14), periplasmatic, no gene assigned.
- Deaminated Amiodarone (M5) [cytosol] => Deaminated Amiodarone (M5) [periplasm]. beta-glucuronidase reaction product export Deaminated Amiodarone (M5), periplasmatic, no gene assigned.
- Deaminated Amiodarone (M5) [extracellular space] <=> Deaminated Amiodarone (M5) [periplasm]. Deaminated Amiodarone (M5) diffusion extracellular to periplasm, no gene assigned.
- 2-deoxyadenosine [extracellular space] <=> 2-deoxyadenosine [periplasm]. 2-deoxyadenosine diffusion extracellular to periplasm, no gene assigned.
- 2-deoxyadenosine [periplasm] + H+ [periplasm] <=> 2-deoxyadenosine [cytosol] + H+ [cytosol]. deoxyadenosine transport in via proton symport reversible, periplasmatic, no gene assigned.
- Diclofenac Acyl Glucuronide [extracellular space] <=> Diclofenac Acyl Glucuronide [periplasm]. Diclofenac Acyl Glucuronide diffusion extracellular to periplasm, no gene assigned.
- Diclofenac Acyl Glucuronide [periplasm] + H+ [periplasm] => Diclofenac Acyl Glucuronide [cytosol] + H+ [cytosol]. Glucuronate transport in via proton symport Diclofenac Acyl Glucuronide, periplasmatic, no gene assigned.
- Diclofenac [cytosol] => Diclofenac [periplasm]. beta-glucuronidase reaction product export Diclofenac, periplasmatic, no gene assigned.
- Diclofenac [extracellular space] <=> Diclofenac [periplasm]. Diclofenac diffusion extracellular to periplasm, no gene assigned.
- deoxycholic acid [extracellular space] <=> deoxycholic acid [periplasm]. deoxycholic acid diffusion extracellular to periplasm, no gene assigned.
- Deoxycytidine [extracellular space] <=> Deoxycytidine [periplasm]. Deoxycytidine diffusion extracellular to periplasm, no gene assigned.
- Deoxycytidine [periplasm] + H+ [periplasm] <=> Deoxycytidine [cytosol] + H+ [cytosol]. deoxycytidine transport in via proton symport reversible, periplasmatic, no gene assigned.
- Di-N-Desethylamiodarone Glucuronide Conjugate (DDEA_Glc) [extracellular space] <=> Di-N-Desethylamiodarone Glucuronide Conjugate (DDEA_Glc) [periplasm]. Di-N-Desethylamiodarone Glucuronide Conjugate (DDEA_Glc)  diffusion extracellular to periplasm, no gene assigned.
- Di-N-Desethylamiodarone Glucuronide Conjugate (DDEA_Glc) [periplasm] + H+ [periplasm] => Di-N-Desethylamiodarone Glucuronide Conjugate (DDEA_Glc) [cytosol] + H+ [cytosol]. Glucuronate transport in via proton symport Di-N-Desethylamiodarone Glucuronide Conjugate (DDEA_Glc), periplasmatic, no gene assigned.
- Di-N-Desethylamiodarone (DDEA) [cytosol] => Di-N-Desethylamiodarone (DDEA) [periplasm]. beta-glucuronidase reaction product export Di-N-Desethylamiodarone (DDEA), periplasmatic, no gene assigned.
- Di-N-Desethylamiodarone (DDEA) [extracellular space] <=> Di-N-Desethylamiodarone (DDEA) [periplasm]. Di-N-Desethylamiodarone (DDEA)  diffusion extracellular to periplasm, no gene assigned.
- Desmethylastemozole Glucuronide [extracellular space] <=> Desmethylastemozole Glucuronide [periplasm]. Desmethylastemozole Glucuronide diffusion extracellular to periplasm, no gene assigned.
- Desmethylastemozole Glucuronide [periplasm] + H+ [periplasm] => Desmethylastemozole Glucuronide [cytosol] + H+ [cytosol]. Glucuronate transport in via proton symport Desmethylastemozole Glucuronide, periplasmatic, no gene assigned.
- Desmethylastemizole [cytosol] => Desmethylastemizole [periplasm]. beta-glucuronidase reaction product export Desmethylastemizole, periplasmatic, no gene assigned.
- Desmethylastemizole [extracellular space] <=> Desmethylastemizole [periplasm]. Desmethylastemizole diffusion extracellular to periplasm, no gene assigned.
- Gemcitabine [extracellular space] <=> Gemcitabine [periplasm]. Gemcitabine diffusion extracellular to periplasm, no gene assigned.
- Gemcitabine + H2O + H+ => 2,2-Difluorodeoxyuridine + Ammonium in the periplasm. Cytidine Deaminase (Gemcitabine), periplasmatic, no gene assigned.
- 2,2-Difluorodeoxyuridine [extracellular space] <=> 2,2-Difluorodeoxyuridine [periplasm]. 2,2-Difluorodeoxyuridine diffusion extracellular to periplasm, no gene assigned.
- glycochenodeoxycholate [extracellular space] <=> glycochenodeoxycholate [periplasm]. glycochenodeoxycholate diffusion extracellular to periplasm, no gene assigned.
- Deoxyguanosine [extracellular space] <=> Deoxyguanosine [periplasm]. Deoxyguanosine diffusion extracellular to periplasm, no gene assigned.
- Deoxyguanosine [periplasm] + H+ [periplasm] => Deoxyguanosine [cytosol] + H+ [cytosol]. deoxyguanosine transport in via proton symport, periplasmatic, no gene assigned.
- 5,6-Dihydro-5-fluorouracil [extracellular space] <=> 5,6-Dihydro-5-fluorouracil [periplasm]. 5,6-Dihydro-5-fluorouracil diffusion extracellular to periplasm, no gene assigned.
- 5,6-Dihydro-5-fluorouracil [periplasm] <=> 5,6-Dihydro-5-fluorouracil [cytosol]. 5,6-Dihydro 5-Fluoro Uracil Transport via Faciliated Diffusion, periplasmatic, no gene assigned.
- 2,3-dihydroxicinnamic acid [extracellular space] <=> 2,3-dihydroxicinnamic acid [periplasm]. 2,3-dihydroxicinnamic acid diffusion extracellular to periplasm, no gene assigned.
- 2,3-dihydroxicinnamic acid [periplasm] + H+ [periplasm] <=> 2,3-dihydroxicinnamic acid [cytosol] + H+ [cytosol]. 2,3-dihydroxicinnamic acid transport in via proton symport reversible, periplasmatic, no gene assigned.
- 3-(2,3-Dihydroxyphenyl)propanoate [extracellular space] <=> 3-(2,3-Dihydroxyphenyl)propanoate [periplasm]. 3-(2,3-Dihydroxyphenyl)propanoate diffusion extracellular to periplasm, no gene assigned.
- 3-(2,3-Dihydroxyphenyl)propanoate [periplasm] + H+ [periplasm] <=> 3-(2,3-Dihydroxyphenyl)propanoate [cytosol] + H+ [cytosol]. 3-(2,3-Dihydroxyphenyl)propanoate transport in via proton symport reversible, periplasmatic, no gene assigned.
- Digoxin 16-Glucuronide [extracellular space] <=> Digoxin 16-Glucuronide [periplasm]. Digoxin 16-Glucuronide diffusion extracellular to periplasm, no gene assigned.
- Digoxin 16-Glucuronide [periplasm] + H+ [periplasm] => Digoxin 16-Glucuronide [cytosol] + H+ [cytosol]. Glucuronate transport in via proton symport Digoxin 16-Glucuronide, periplasmatic, no gene assigned.
- Digoxin [cytosol] => Digoxin [periplasm]. beta-glucuronidase reaction product export Digoxin, periplasmatic, no gene assigned.
- Digoxin [extracellular space] <=> Digoxin [periplasm]. Digoxin diffusion extracellular to periplasm, no gene assigned.
- Deoxyinosine [extracellular space] <=> Deoxyinosine [periplasm]. Deoxyinosine diffusion extracellular to periplasm, no gene assigned.
- Deoxyinosine [periplasm] + H+ [periplasm] => Deoxyinosine [cytosol] + H+ [cytosol]. deoxyinosine transport in via proton symport, periplasmatic, no gene assigned.
- Deleobuvir Glucuronide [extracellular space] <=> Deleobuvir Glucuronide [periplasm]. Deleobuvir Glucuronide diffusion extracellular to periplasm, no gene assigned.
- Deleobuvir Glucuronide [periplasm] + H+ [periplasm] => Deleobuvir Glucuronide [cytosol] + H+ [cytosol]. Glucuronate transport in via proton symport Deleobuvir Glucuronide, periplasmatic, no gene assigned.
- Deleobuvir [cytosol] => Deleobuvir [periplasm]. beta-glucuronidase reaction product export Deleobuvir, periplasmatic, no gene assigned.
- Deleobuvir [extracellular space] <=> Deleobuvir [periplasm]. Deleobuvir diffusion extracellular to periplasm, no gene assigned.
- Dimethylamine [extracellular space] <=> Dimethylamine [periplasm]. Dimethylamine diffusion extracellular to periplasm, no gene assigned.
- Dimethylamine [periplasm] + H+ [periplasm] <=> Dimethylamine [cytosol] + H+ [cytosol]. Dimethylamine transport via proton symport, reversible, periplasmatic, no gene assigned.
- Dimethyl sulfoxide [extracellular space] <=> Dimethyl sulfoxide [periplasm]. Dimethyl sulfoxide diffusion extracellular to periplasm, no gene assigned.
- Dimethyl sulfide [extracellular space] <=> Dimethyl sulfide [periplasm]. Dimethyl sulfide diffusion extracellular to periplasm, no gene assigned.
- 5-O-Desmethyl Donepezil [cytosol] => 5-O-Desmethyl Donepezil [periplasm]. beta-glucuronidase reaction product export 5-O-Desmethyl Donepezil, periplasmatic, no gene assigned.
- 5-O-Desmethyl Donepezil [extracellular space] <=> 5-O-Desmethyl Donepezil [periplasm]. 5-O-Desmethyl Donepezil diffusion extracellular to periplasm, no gene assigned.
- 6-O-Desmethyldonepezil [cytosol] => 6-O-Desmethyldonepezil [periplasm]. beta-glucuronidase reaction product export 6-O-Desmethyldonepezil, periplasmatic, no gene assigned.
- 6-O-Desmethyldonepezil [extracellular space] <=> 6-O-Desmethyldonepezil [periplasm]. 6-O-Desmethyldonepezil diffusion extracellular to periplasm, no gene assigned.
- Donepezil Metabolite M11 [extracellular space] <=> Donepezil Metabolite M11 [periplasm]. Donepezil Metabolite M11 diffusion extracellular to periplasm, no gene assigned.
- Donepezil Metabolite M11 [periplasm] + H+ [periplasm] => Donepezil Metabolite M11 [cytosol] + H+ [cytosol]. Glucuronate transport in via proton symport Donepezil Metabolite M11, periplasmatic, no gene assigned.
- Donepezil Metabolite M12 [extracellular space] <=> Donepezil Metabolite M12 [periplasm]. Donepezil Metabolite M12 diffusion extracellular to periplasm, no gene assigned.
- Donepezil Metabolite M12 [periplasm] + H+ [periplasm] => Donepezil Metabolite M12 [cytosol] + H+ [cytosol]. Glucuronate transport in via proton symport Donepezil Metabolite M12, periplasmatic, no gene assigned.
- Donepezil Metabolite M13 [extracellular space] <=> Donepezil Metabolite M13 [periplasm]. Donepezil Metabolite M13 diffusion extracellular to periplasm, no gene assigned.
- Donepezil Metabolite M13 [periplasm] + H+ [periplasm] => Donepezil Metabolite M13 [cytosol] + H+ [cytosol]. Glucuronate transport in via proton symport Donepezil Metabolite M13, periplasmatic, no gene assigned.
- Donepezil Metabolite M14 [extracellular space] <=> Donepezil Metabolite M14 [periplasm]. Donepezil Metabolite M14 diffusion extracellular to periplasm, no gene assigned.
- Donepezil Metabolite M14 [periplasm] + H+ [periplasm] => Donepezil Metabolite M14 [cytosol] + H+ [cytosol]. Glucuronate transport in via proton symport Donepezil Metabolite M14, periplasmatic, no gene assigned.
- Donepezil Metabolite M9 [cytosol] => Donepezil Metabolite M9 [periplasm]. beta-glucuronidase reaction product export Donepezil Metabolite M9, periplasmatic, no gene assigned.
- Donepezil Metabolite M9 [extracellular space] <=> Donepezil Metabolite M9 [periplasm]. Donepezil Metabolite M9 diffusion extracellular to periplasm, no gene assigned.
- Etravarine Dihydroxylated Glucuronide [extracellular space] <=> Etravarine Dihydroxylated Glucuronide [periplasm]. Etravarine Dihydroxylated Glucuronide diffusion extracellular to periplasm, no gene assigned.
- Etravarine Dihydroxylated Glucuronide [periplasm] + H+ [periplasm] => Etravarine Dihydroxylated Glucuronide [cytosol] + H+ [cytosol]. Glucuronate transport in via proton symport Etravarine Dihydroxylated Glucuronide, periplasmatic, no gene assigned.
- Etravarine Dihydroxylated (M4, M5, M6) [cytosol] => Etravarine Dihydroxylated (M4, M5, M6) [periplasm]. beta-glucuronidase reaction product export Etravarine Dihydroxylated (M4  M5  M6), periplasmatic, no gene assigned.
- Etravarine Dihydroxylated (M4, M5, M6) [extracellular space] <=> Etravarine Dihydroxylated (M4, M5, M6) [periplasm]. Etravarine Dihydroxylated (M4, M5, M6) diffusion extracellular to periplasm, no gene assigned.
- Dihydroxyvoriconazole Glucuronide [extracellular space] <=> Dihydroxyvoriconazole Glucuronide [periplasm]. Dihydroxyvoriconazole Glucuronide diffusion extracellular to periplasm, no gene assigned.
- Dihydroxyvoriconazole Glucuronide [periplasm] + H+ [periplasm] => Dihydroxyvoriconazole Glucuronide [cytosol] + H+ [cytosol]. Glucuronate transport in via proton symport Dihydroxyvoriconazole Glucuronide, periplasmatic, no gene assigned.
- Dihydroxyvoriconazole [cytosol] => Dihydroxyvoriconazole [periplasm]. beta-glucuronidase reaction product export Dihydroxyvoriconazole, periplasmatic, no gene assigned.
- Dihydroxyvoriconazole [extracellular space] <=> Dihydroxyvoriconazole [periplasm]. Dihydroxyvoriconazole diffusion extracellular to periplasm, no gene assigned.
- 2-deoxy-D-ribose [extracellular space] <=> 2-deoxy-D-ribose [periplasm]. 2-deoxy-D-ribose diffusion extracellular to periplasm, no gene assigned.
- ATP [cytosol] + 2-deoxy-D-ribose [periplasm] + H2O [cytosol] => ADP [cytosol] + 2-deoxy-D-ribose [cytosol] + H+ [cytosol] + phosphate [cytosol]. Deoxyribose transport via ABC system, periplasmatic, no gene assigned.
- Deoxyuridine [extracellular space] <=> Deoxyuridine [periplasm]. Deoxyuridine diffusion extracellular to periplasm, no gene assigned.
- Deoxyuridine [periplasm] + H+ [periplasm] => Deoxyuridine [cytosol] + H+ [cytosol]. deoxyuridine transport in via proton symport, periplasmatic, no gene assigned.
- Dextrorphan O-Glucuronide [extracellular space] <=> Dextrorphan O-Glucuronide [periplasm]. Dextrorphan O-Glucuronide diffusion extracellular to periplasm, no gene assigned.
- Dextrorphan O-Glucuronide [periplasm] + H+ [periplasm] => Dextrorphan O-Glucuronide [cytosol] + H+ [cytosol]. Glucuronate transport in via proton symport Dextrorphan O-Glucuronide, periplasmatic, no gene assigned.
- Dextrorphan [cytosol] => Dextrorphan [periplasm]. beta-glucuronidase reaction product export Dextrorphan, periplasmatic, no gene assigned.
- Dextrorphan [extracellular space] <=> Dextrorphan [periplasm]. Dextrorphan diffusion extracellular to periplasm, no gene assigned.
- Efavirenz Glucuronide [extracellular space] <=> Efavirenz Glucuronide [periplasm]. Efavirenz Glucuronide diffusion extracellular to periplasm, no gene assigned.
- Efavirenz Glucuronide [periplasm] + H+ [periplasm] => Efavirenz Glucuronide [cytosol] + H+ [cytosol]. Glucuronate transport in via proton symport Efavirenz Glucuronide, periplasmatic, no gene assigned.
- Efavirenz [cytosol] => Efavirenz [periplasm]. beta-glucuronidase reaction product export Efavirenz, periplasmatic, no gene assigned.
- Efavirenz [extracellular space] <=> Efavirenz [periplasm]. Efavirenz diffusion extracellular to periplasm, no gene assigned.
- Eltrombopag Glucuronide (M2) [extracellular space] <=> Eltrombopag Glucuronide (M2) [periplasm]. Eltrombopag Glucuronide (M2) diffusion extracellular to periplasm, no gene assigned.
- Eltrombopag Glucuronide (M2) [periplasm] + H+ [periplasm] => Eltrombopag Glucuronide (M2) [cytosol] + H+ [cytosol]. Glucuronate transport in via proton symport Eltrombopag Glucuronide (M2), periplasmatic, no gene assigned.
- Eltrombopag M3 (Glucuronide Conjugate) [extracellular space] <=> Eltrombopag M3 (Glucuronide Conjugate) [periplasm]. Eltrombopag M3 (Glucuronide Conjugate) diffusion extracellular to periplasm, no gene assigned.
- Eltrombopag M3 (Glucuronide Conjugate) [periplasm] + H+ [periplasm] => Eltrombopag M3 (Glucuronide Conjugate) [cytosol] + H+ [cytosol]. Glucuronate transport in via proton symport Eltrombopag M3 (Glucuronide Conjugate), periplasmatic, no gene assigned.
- Eltrombopag M4 (Glucuronide Conjugate) [extracellular space] <=> Eltrombopag M4 (Glucuronide Conjugate) [periplasm]. Eltrombopag M4 (Glucuronide Conjugate) diffusion extracellular to periplasm, no gene assigned.
- Eltrombopag M4 (Glucuronide Conjugate) [periplasm] + H+ [periplasm] => Eltrombopag M4 (Glucuronide Conjugate) [cytosol] + H+ [cytosol]. Glucuronate transport in via proton symport Eltrombopag M4 (Glucuronide Conjugate), periplasmatic, no gene assigned.
- Eltrombopag [cytosol] => Eltrombopag [periplasm]. beta-glucuronidase reaction product export Eltrombopag, periplasmatic, no gene assigned.
- Eltrombopag [extracellular space] <=> Eltrombopag [periplasm]. Eltrombopag diffusion extracellular to periplasm, no gene assigned.
- 17beta-estradiol 3-glucosiduronic acid [extracellular space] <=> 17beta-estradiol 3-glucosiduronic acid [periplasm]. 17beta-estradiol 3-glucosiduronic acid diffusion extracellular to periplasm, no gene assigned.
- 17beta-estradiol 3-glucosiduronic acid [periplasm] + H+ [periplasm] => 17beta-estradiol 3-glucosiduronic acid [cytosol] + H+ [cytosol]. Glucuronate transport in via proton symport estradiol-17-glucuronide, periplasmatic, no gene assigned.
- Estradiol c [cytosol] => Estradiol c [periplasm]. beta-glucuronidase reaction product export estradiol, periplasmatic, no gene assigned.
- Estradiol c [extracellular space] <=> Estradiol c [periplasm]. estradiol diffusion extracellular to periplasm, no gene assigned.
- 16-Glucuronide-estriol [extracellular space] <=> 16-Glucuronide-estriol [periplasm]. 16-Glucuronide-estriol diffusion extracellular to periplasm, no gene assigned.
- 16-Glucuronide-estriol [periplasm] + H+ [periplasm] => 16-Glucuronide-estriol [cytosol] + H+ [cytosol]. Glucuronate transport in via proton symport estriol-16-glucuronide, periplasmatic, no gene assigned.
- Estriol c [cytosol] => Estriol c [periplasm]. beta-glucuronidase reaction product export estriol, periplasmatic, no gene assigned.
- Estriol c [extracellular space] <=> Estriol c [periplasm]. estriol diffusion extracellular to periplasm, no gene assigned.
- estrone 3-glucosiduronic acid [extracellular space] <=> estrone 3-glucosiduronic acid [periplasm]. estrone 3-glucosiduronic acid diffusion extracellular to periplasm, no gene assigned.
- estrone 3-glucosiduronic acid [periplasm] + H+ [periplasm] => estrone 3-glucosiduronic acid [cytosol] + H+ [cytosol]. Glucuronate transport in via proton symport Estrone-3-glucuronide, periplasmatic, no gene assigned.
- Estrone cytosol [extracellular space] <=> Estrone cytosol [periplasm]. estrone diffusion extracellular to periplasm, no gene assigned.
- Estrone cytosol [cytosol] => Estrone cytosol [periplasm]. beta-glucuronidase reaction product export estrone, periplasmatic, no gene assigned.
- Ethanolamine [extracellular space] <=> Ethanolamine [periplasm]. etha[c] diffusion extracellular to periplasm, no gene assigned.
- Ethanolamine [periplasm] + H+ [periplasm] => Ethanolamine [cytosol] + H+ [cytosol]. Ethanolamine transport in via proton symport, periplasmatic, no gene assigned.
- ethanesulfonate [extracellular space] <=> ethanesulfonate [periplasm]. ethanesulfonate diffusion extracellular to periplasm, no gene assigned.
- ATP [cytosol] + ethanesulfonate [periplasm] + H2O [cytosol] => ADP [cytosol] + ethanesulfonate [cytosol] + H+ [cytosol] + phosphate [cytosol]. ethanesulfonate transport via ABC system, periplasmatic, no gene assigned.
- Ethanol [extracellular space] <=> Ethanol [periplasm]. ethanol diffusion extracellular to periplasm, no gene assigned.
- Ethanol [periplasm] + H+ [periplasm] <=> Ethanol [cytosol] + H+ [cytosol]. ethanol reversible transport via proton symport, periplasmatic, no gene assigned.
- Ezetimibe Glucuronide [extracellular space] <=> Ezetimibe Glucuronide [periplasm]. Ezetimibe Glucuronide diffusion extracellular to periplasm, no gene assigned.
- Ezetimibe Glucuronide [periplasm] + H+ [periplasm] => Ezetimibe Glucuronide [cytosol] + H+ [cytosol]. Glucuronate transport in via proton symport Ezetimibe Glucuronide, periplasmatic, no gene assigned.
- Ezetimibe [cytosol] => Ezetimibe [periplasm]. beta-glucuronidase reaction product export Ezetimibe, periplasmatic, no gene assigned.
- Ezetimibe [extracellular space] <=> Ezetimibe [periplasm]. Ezetimibe diffusion extracellular to periplasm, no gene assigned.
- formaldehyde [extracellular space] <=> formaldehyde [periplasm]. formaldehyde diffusion extracellular to periplasm, no gene assigned.
- formaldehyde [periplasm] <=> formaldehyde [cytosol]. Free Diffusion, periplasmatic, no gene assigned.
- 5-Fluorocytosine [extracellular space] <=> 5-Fluorocytosine [periplasm]. 5-Fluorocytosine diffusion extracellular to periplasm, no gene assigned.
- 5-Fluorocytosine [periplasm] <=> 5-Fluorocytosine [cytosol]. 5-fluorocytosine transport via Faciliated Diffusion, periplasmatic, no gene assigned.
- Fe2+ [extracellular space] <=> Fe2+ [periplasm]. Fe2+ diffusion extracellular to periplasm, no gene assigned.
- ATP [cytosol] + Fe2+ [periplasm] + H2O [cytosol] => ADP [cytosol] + Fe2+ [cytosol] + H+ [cytosol] + phosphate [cytosol]. iron (II) transport via ABC system, periplasmatic, no gene assigned.
- Fe3+ [extracellular space] <=> Fe3+ [periplasm]. Fe3+ diffusion extracellular to periplasm, no gene assigned.
- ATP [cytosol] + Fe3+ [periplasm] + H2O [cytosol] => ADP [cytosol] + Fe3+ [cytosol] + H+ [cytosol] + phosphate [cytosol]. iron (III) transport via ABC system, periplasmatic (EC 3.6.3.30), no gene assigned.
- Fe3+ [periplasm] => Fe3+ [cytosol]. iron III transport, periplasmatic, no gene assigned.
- Ferrichrome [extracellular space] <=> Ferrichrome [periplasm]. Ferrichrome diffusion extracellular to periplasm, no gene assigned.
- ATP [cytosol] + Ferrichrome [periplasm] + H2O [cytosol] => ADP [cytosol] + Ferrichrome [cytosol] + H+ [cytosol] + phosphate [cytosol]. Ferrichrome transport via ABC module, periplasmatic (EC 3.6.3.34), no gene assigned.
- Folate [cytosol] => Folate [periplasm]. Folate secretion, periplasmatic, no gene assigned.
- Folate [extracellular space] <=> Folate [periplasm]. Folate diffusion extracellular to periplasm, no gene assigned.
- Formate [extracellular space] <=> Formate [periplasm]. Formate diffusion extracellular to periplasm, no gene assigned.
- Formate [periplasm] + H+ [periplasm] <=> Formate [cytosol] + H+ [cytosol]. formate transport in via proton symport, periplasmatic, no gene assigned.
- D-Fructuronate [extracellular space] <=> D-Fructuronate [periplasm]. D-Fructuronate diffusion extracellular to periplasm, no gene assigned.
- D-Fructuronate [periplasm] + H+ [periplasm] <=> D-Fructuronate [cytosol] + H+ [cytosol]. D-fructuronate transport via proton symport, reversible, periplasmatic, no gene assigned.
- D-Fructose [extracellular space] <=> D-Fructose [periplasm]. D-Fructose diffusion extracellular to periplasm, no gene assigned.
- D-Fructose [periplasm] + Phosphoenolpyruvate [cytosol] => D-Fructose 1-phosphate [cytosol] + Pyruvate [cytosol]. D-fructose transport via PEP:Pyr PTS, periplasmatic, no gene assigned.
- L-Fucose 1-phosphate [extracellular space] <=> L-Fucose 1-phosphate [periplasm]. L-Fucose 1-phosphate diffusion extracellular to periplasm, no gene assigned.
- L-Fucose 1-phosphate [periplasm] + 2 phosphate [cytosol] <=> L-Fucose 1-phosphate [cytosol] + 2 phosphate [periplasm]. Fucose 1-phosphate transport via phosphate antiport, periplasmatic, no gene assigned.
- Fumarate [extracellular space] <=> Fumarate [periplasm]. Fumarate diffusion extracellular to periplasm, no gene assigned.
- Fumarate [periplasm] + 2 H+ [periplasm] => Fumarate [cytosol] + 2 H+ [cytosol]. Fumarate transport via proton symport (2 H), periplasmatic, no gene assigned.
- Fumarate [cytosol] <=> Fumarate [periplasm]. Fumarate transport via diffusion, periplasmatic, no gene assigned.
- Fumarate [periplasm] + H+ [periplasm] => Fumarate [cytosol] + H+ [cytosol]. fumarate irreversible transport via symport, periplasmatic, no gene assigned.
- fluvstatin-glucuronide [extracellular space] <=> fluvstatin-glucuronide [periplasm]. fluvstatin-glucuronide diffusion extracellular to periplasm, no gene assigned.
- fluvstatin-glucuronide [periplasm] + H+ [periplasm] => fluvstatin-glucuronide [cytosol] + H+ [cytosol]. Glucuronate transport in via proton symport fluvstatin-glucuronide, periplasmatic, no gene assigned.
- des-isopropyl-dihydro-fluvastatin-tetranor-glucuronide [extracellular space] <=> des-isopropyl-dihydro-fluvastatin-tetranor-glucuronide [periplasm]. des-isopropyl-dihydro-fluvastatin-tetranor-glucuronide diffusion extracellular to periplasm, no gene assigned.
- des-isopropyl-dihydro-fluvastatin-tetranor-glucuronide [periplasm] + H+ [periplasm] => des-isopropyl-dihydro-fluvastatin-tetranor-glucuronide [cytosol] + H+ [cytosol]. Glucuronate transport in via proton symport des-isopropyl-dihydro-fluvastatin-tetranor-glucuronide, periplasmatic, no gene assigned.
- des-isopropyl-dihydro-fluvastatin-tetranor [cytosol] => des-isopropyl-dihydro-fluvastatin-tetranor [periplasm]. beta-glucuronidase reaction product export des-isopropyl-dihydro-fluvastatin-tetranor, periplasmatic, no gene assigned.
- des-isopropyl-dihydro-fluvastatin-tetranor [extracellular space] <=> des-isopropyl-dihydro-fluvastatin-tetranor [periplasm]. des-isopropyl-dihydro-fluvastatin-tetranor diffusion extracellular to periplasm, no gene assigned.
- fluvastatin [cytosol] => fluvastatin [periplasm]. beta-glucuronidase reaction product export fluvastatin, periplasmatic, no gene assigned.
- fluvastatin [extracellular space] <=> fluvastatin [periplasm]. fluvastatin diffusion extracellular to periplasm, no gene assigned.
- D-Glucose 6-phosphate [extracellular space] <=> D-Glucose 6-phosphate [periplasm]. D-Glucose 6-phosphate diffusion extracellular to periplasm, no gene assigned.
- D-Glucose 6-phosphate [periplasm] + 2 phosphate [cytosol] => D-Glucose 6-phosphate [cytosol] + 2 phosphate [periplasm]. Glucose-6-phosphate transport via phosphate antiport, periplasmatic, no gene assigned.
- D-Galactonate [extracellular space] <=> D-Galactonate [periplasm]. D-Galactonate diffusion extracellular to periplasm, no gene assigned.
- D-Galactonate [periplasm] + H+ [periplasm] <=> D-Galactonate [cytosol] + H+ [cytosol]. D-galactonate transport via proton symport, reversible, periplasmatic, no gene assigned.
- D-Galactarate [extracellular space] <=> D-Galactarate [periplasm]. D-Galactarate diffusion extracellular to periplasm, no gene assigned.
- D-Galactarate [periplasm] + H+ [periplasm] <=> D-Galactarate [cytosol] + H+ [cytosol]. galactarate transport in via proton symport, periplasmatic, no gene assigned.
- galactitol [extracellular space] <=> galactitol [periplasm]. galactitol diffusion extracellular to periplasm, no gene assigned.
- galactitol [periplasm] + Phosphoenolpyruvate [cytosol] => Galactitol 1-phosphate [cytosol] + Pyruvate [cytosol]. Galactitol transport via PEP:Pyr PTS, periplasmatic, no gene assigned.
- D-Galacturonate [cytosol] + H+ [cytosol] <=> D-Galacturonate [periplasm] + H+ [periplasm]. galacturonate transport in via proton symport, periplasmatic, no gene assigned.
- D-Galacturonate [extracellular space] <=> D-Galacturonate [periplasm]. D-Galacturonate diffusion extracellular to periplasm, no gene assigned.
- D-Galactose [extracellular space] <=> D-Galactose [periplasm]. D-Galactose diffusion extracellular to periplasm, no gene assigned.
- ATP [cytosol] + D-Galactose [periplasm] + H2O [cytosol] => ADP [cytosol] + D-Galactose [cytosol] + H+ [cytosol] + phosphate [cytosol]. D-galactose transport via ABC system, periplasmatic (EC 3.6.3.17), no gene assigned.
- D-Galactose [periplasm] <=> D-Galactose [cytosol]. Galactose Transport (Uniport), periplasmatic, no gene assigned.
- D-Galactose [periplasm] + 2 H+ [periplasm] => D-Galactose [cytosol] + 2 H+ [cytosol]. D-Galactose Transport via Proton Symport, periplasmatic, no gene assigned.
- D-Glucosamine [extracellular space] <=> D-Glucosamine [periplasm]. D-Glucosamine diffusion extracellular to periplasm, no gene assigned.
- D-Glucosamine [periplasm] + Phosphoenolpyruvate [cytosol] => D-Glucosamine 6-phosphate [cytosol] + Pyruvate [cytosol]. D-glucosamine transport via PEP:Pyr PTS, periplasmatic, no gene assigned.
- gamma-butyrobetaine [cytosol] => gamma-butyrobetaine [periplasm]. gamma-butyrobetaine transport, periplasmatic, no gene assigned.
- glycocholate [extracellular space] <=> glycocholate [periplasm]. Glycocholate diffusion extracellular to periplasm, no gene assigned.
- glucuronide-conjugate of 3-methoxy-acetaminophen [extracellular space] <=> glucuronide-conjugate of 3-methoxy-acetaminophen [periplasm]. glucuronide-conjugate of 3-methoxy-acetaminophen diffusion extracellular to periplasm, no gene assigned.
- glucuronide-conjugate of 3-methoxy-acetaminophen [periplasm] + H+ [periplasm] => glucuronide-conjugate of 3-methoxy-acetaminophen [cytosol] + H+ [cytosol]. Glucuronate transport in via proton symport glucuronide-conjugate of 3-methoxy-acetaminophen, periplasmatic, no gene assigned.
- D-gluconate [extracellular space] <=> D-gluconate [periplasm]. D-gluconate diffusion extracellular to periplasm, no gene assigned.
- D-gluconate [periplasm] + H+ [periplasm] <=> D-gluconate [cytosol] + H+ [cytosol]. D-gluconate transport via proton symport, reversible, periplasmatic, no gene assigned.
- D-glucarate(2-) [extracellular space] <=> D-glucarate(2-) [periplasm]. D-glucarate(2-) diffusion extracellular to periplasm, no gene assigned.
- D-glucarate(2-) [periplasm] + H+ [periplasm] <=> D-glucarate(2-) [cytosol] + H+ [cytosol]. glucarate transport in via proton symport, periplasmatic, no gene assigned.
- D-glucuronate [extracellular space] <=> D-glucuronate [periplasm]. D-glucuronate diffusion extracellular to periplasm, no gene assigned.
- D-glucuronate [periplasm] + H+ [periplasm] <=> D-glucuronate [cytosol] + H+ [cytosol]. glucuronate transport in via proton symport, periplasmatic, no gene assigned.
- D-glucose [extracellular space] <=> D-glucose [periplasm]. D-glucose diffusion extracellular to periplasm, no gene assigned.
- ATP [cytosol] + D-glucose [periplasm] + H2O [cytosol] => ADP [cytosol] + D-glucose [cytosol] + H+ [cytosol] + phosphate [cytosol]. D-glucose transport via ABC system, periplasmatic (EC 3.6.3.17), no gene assigned.
- D-glucose [periplasm] + Phosphoenolpyruvate [cytosol] => D-Glucose 6-phosphate [cytosol] + Pyruvate [cytosol]. D-glucose transport via PEP:Pyr PTS, periplasmatic, no gene assigned.
- L-glutamine [extracellular space] <=> L-glutamine [periplasm]. L-glutamine diffusion extracellular to periplasm, no gene assigned.
- ATP [cytosol] + L-glutamine [periplasm] + H2O [cytosol] => ADP [cytosol] + L-glutamine [cytosol] + H+ [cytosol] + phosphate [cytosol]. L-glutamine transport via ABC system, periplasmatic (EC 3.6.3.21), no gene assigned.
- L-glutamine [periplasm] + H+ [periplasm] <=> L-glutamine [cytosol] + H+ [cytosol]. L-glutamine reversible transport via proton symport, periplasmatic, no gene assigned.
- Galantamine Glucuronide [extracellular space] <=> Galantamine Glucuronide [periplasm]. Galantamine Glucuronide diffusion extracellular to periplasm, no gene assigned.
- Galantamine Glucuronide [periplasm] + H+ [periplasm] => Galantamine Glucuronide [cytosol] + H+ [cytosol]. Glucuronate transport in via proton symport Galantamine Glucuronide, periplasmatic, no gene assigned.
- Galantamine [cytosol] => Galantamine [periplasm]. beta-glucuronidase reaction product export Galantamine, periplasmatic, no gene assigned.
- Galantamine [extracellular space] <=> Galantamine [periplasm]. Galantamine diffusion extracellular to periplasm, no gene assigned.
- L-glutamate [extracellular space] <=> L-glutamate [periplasm]. L-glutamate diffusion extracellular to periplasm, no gene assigned.
- ATP [cytosol] + L-glutamate [periplasm] + H2O [cytosol] => ADP [cytosol] + L-glutamate [cytosol] + H+ [cytosol] + phosphate [cytosol]. L-glutamate transport via ABC system, periplasmatic (EC 3.6.3.21), no gene assigned.
- L-glutamate [periplasm] + H+ [periplasm] => L-glutamate [cytosol] + H+ [cytosol]. L-glutamate transport in via proton symport, periplasmatic, no gene assigned.
- L-glutamate [periplasm] + Sodium [periplasm] => L-glutamate [cytosol] + Sodium [cytosol]. Major Facilitator (Mfs) Tcdb:2.A.18.6.3, periplasmatic, no gene assigned.
- Glycyl-L-asparagine [extracellular space] <=> Glycyl-L-asparagine [periplasm]. Glycyl-L-asparagine diffusion extracellular to periplasm, no gene assigned.

Subsystem: Transport, periplasmatic